De Novo Triacylglycerol Biosynthesis TG(i-20:0/a-17:0/16:0) (PW165711)

Organism: Bos taurus
Category: Metabolic
Propagated by homology from PW041181

Summary
A triglyceride (TG, triacylglycerol, TAG, or triacylglyceride) is an ester derived from glycerol and three fatty acids. Triglycerides are the main constituents of body fat in humans and other animals, as well as vegetable fat. They are also present in the blood to enable the bidirectional transference of adipose fat and blood glucose from the liver, and are a major component of human skin oils. (Wikipedia) De novo biosynthesis of triglycerides is also known as the phosphatidic acid pathway, and it is mainly associated with the liver and adipose tissue. All membrane-localized enzymes are coloured dark green in the image. First, dihydroxyacetone phosphate (or glycerone phosphate) from glycolysis is used by the cytosolic enzyme glycerol-3-phosphate dehydrogenase [NAD(+)] to synthesize sn-glycerol 3-phosphate. Second, the mitochondrial outer membrane enzyme glycerol-3-phosphate acyltransferase esterifies an acyl-group to the sn-1 position of sn-glycerol 3-phosphate to form 1-acyl-sn-glycerol 3-phosphate (lysophosphatidic acid or LPA). The next three steps are localized to the endoplasmic reticulum membrane. The enzyme 1-acyl-sn-glycerol-3-phosphate acyltransferase converts LPA into phosphatidic acid (1,2-diacyl-sn-glycerol 3-phosphate) by esterifying an acyl-group to the sn-2 position of the glycerol backbone. Next, magnesium-dependent phosphatidate phosphatase catalyzes the conversion of phosphatidic acid into diacylglycerol. Last, the enzyme diacylglycerol O-acyltransferase synthesizes triacylglycerol from diacylglycerol and a fatty acyl-CoA.

Reactions among these elements
1. Dihydroxyacetone phosphate + NADH => Glycerol 3-phosphate + NAD; enzyme: Glycerol-3-phosphate dehydrogenase [NAD(+)], cytoplasmic (GPD1)
2. Isoeicosanoyl-CoA + Glycerol 3-phosphate => Coenzyme A + LysoPA(i-20:0/0:0); enzyme: Glycerol-3-phosphate acyltransferase (GNPAT)
3. LysoPA(i-20:0/0:0) + Anteisoheptadecanoyl-CoA => Coenzyme A + PA(i-20:0/a-17:0); enzyme: 1-Acyl-sn-glycerol-3-phosphate acyltransferase (AGPAT1)
4. PA(i-20:0/a-17:0) + Water => DG(i-20:0/a-17:0/0:0) + Phosphate; enzyme: Phosphatidate phosphatase

Proteins
Glycerol-3-phosphate dehydrogenase [NAD(+)], cytoplasmic (GPD1, Q5EA88)

Metabolites
Anteisoheptadecanoyl-CoA; Coenzyme A; DG(i-20:0/a-17:0/0:0); Dihydroxyacetone phosphate; Glycerol 3-phosphate; Hydrogen Ion; Isoeicosanoyl-CoA; LysoPA(i-20:0/0:0); NAD; NADH; PA(i-20:0/a-17:0); Phosphate; TG(i-20:0/a-17:0/16:0); Water